C5-Branched dibasic acid metabolism in an organism or community that the file does not name
Subsystem of S86_minglc_871_04-11-2021 (andreas-wagner-uzh/community-assembly-2022), a genome-scale metabolic model of an organism or community that the file does not name. It holds 3 reactions.
The model file names no subsystems; reactions are grouped by the subsystem or pathway that their identifiers have in BiGG, VMH, KEGG or MetaCyc, so a group may be only a fragment of its pathway.

reaction | equation | compartment | EC | gene rule | PMID
R02243: cis-Aconitate carboxy-lyase | acon-C -> CO2 + Itaconate | cytosol | - | - | -
R02491: L-Citramalyl-CoA hydro-lyase | L-Citramalyl-CoA <-> H2O + Itaconyl-CoA | cytosol | - | - | -
R00932: 2-Hydroxyglutarate glyoxylate-lyase (CoA-propanoylating) | H2O + glx + Propionyl-CoA -> CoA + 2-Hydroxyglutarate | cytosol | - | - | -